Phenylalanine, tyrosine and tryptophan biosynthesis in an organism or community that the file does not name
Subsystem of bin_7_acI-B2 (celawson87/reverseEcology), a genome-scale metabolic model of an organism or community that the file does not name. It holds 9 reactions and 10 genes.
The model file names no subsystems; reactions are grouped by the subsystem or pathway that their identifiers have in BiGG, VMH, KEGG or MetaCyc, so a group may be only a fragment of its pathway.

1. L-arogenate:NAD+ oxidoreductase (rxn00525_c), EC 1.3.1.43, 1.3.1.79
   NAD + Pretyrosine → NADH + CO2 + L-Tyrosine  (cytosol)
   Genes: bin_7_acI-B2_CDS_3707

2. Chorismate pyruvate-lyase (amino-accepting) (rxn00726_c), EC 4.1.3.27
   NH3 + Chorismate → H2O + Pyruvate + H+ + Anthranilate  (cytosol)
   Genes: (bin_7_acI-B2_CDS_3565 or bin_7_acI-B2_CDS_2682) and bin_7_acI-B2_CDS_3630

3. N-(5-Phospho-D-ribosyl)anthranilate:pyrophosphate (rxn00791_c), EC 2.4.2.18
   Anthranilate + PRPP → PPi + N-5-phosphoribosyl-anthranilate  (cytosol)
   Genes: bin_7_acI-B2_CDS_1252

4. L-arogenate:NAD+ oxidoreductase (rxn00526_c), EC 1.3.1.78, 1.3.1.79
   NADP + Pretyrosine → NADPH + CO2 + L-Tyrosine  (cytosol)
   Genes: bin_7_acI-B2_CDS_3707

5. Phosphoenolpyruvate:3-phosphoshikimate (rxn02476_c), EC 2.5.1.19
   Phosphoenolpyruvate + 3-phosphoshikimate ⇌ Phosphate + H+ + 5-O--1-Carboxyvinyl-3-phosphoshikimate  (cytosol)
   Genes: bin_7_acI-B2_CDS_3222

6. Chorismate pyruvate-lyase (amino-accepting) (rxn00727_c), EC 4.1.3.27
   L-Glutamine + Chorismate → Pyruvate + L-Glutamate + H+ + Anthranilate  (cytosol)
   Genes: (bin_7_acI-B2_CDS_3565 or bin_7_acI-B2_CDS_2682) and bin_7_acI-B2_CDS_3630

7. Chorismate pyruvatemutase (rxn01256_c), EC 5.4.99.5
   Chorismate → Prephenate  (cytosol)
   Genes: bin_7_acI-B2_CDS_3706

8. Prephenate hydro-lyase (decarboxylating) (rxn01000_c), EC 4.2.1.51, 4.2.1.91
   H+ + Prephenate → H2O + CO2 + Phenylpyruvate  (cytosol)
   Genes: bin_7_acI-B2_CDS_2685 or bin_7_acI-B2_CDS_3569

9. Shikimate:NADP+ 5-oxidoreductase (rxn01740_c), EC 1.1.1.25, 1.1.1.282
   NADP + Shikimate ⇌ NADPH + H+ + 3-Dehydroshikimate  (cytosol)
   Genes: bin_7_acI-B2_CDS_2614